One subsystem of akk_GCF_023516715.1 (Zhangjyfree/fast-mic-manuscript), a genome-scale metabolic model of an organism or community that the file does not name: 4 reactions.

reaction | equation | compartment | EC | gene rule | PMID
L-threonine acetaldehyde-lyase (glycine-forming) | L-Threonine -> Acetaldehyde + Glycine | cytosol | 4.1.2.48, 4.1.2.5 | - | -
L-Allothreonine acetaldehyde-lyase | L-Allothreonine <-> Acetaldehyde + Glycine | cytosol | 4.1.2.48, 4.1.2.5 | - | -
acetaldehyde:NAD+ oxidoreductase (CoA-acetylating) | NAD + CoA + Acetaldehyde <-> H+ + NADH + Acetyl-CoA | cytosol | 1.2.1.10 | - | -
butanal:NAD+ oxidoreductase (CoA-acylating) | NAD + CoA + Butanal <-> H+ + NADH + Butyryl-CoA | cytosol | 1.2.1.10 | - | -

Subsystem: L-threonine degradation IV